beta-Alanine metabolism in Parageobacillus thermoglucosidasius
Subsystem of Parageobacillus thermoglucosidasius NCIMB 11955 genome-scale model (biosustain/p-thermo), a genome-scale metabolic model of Parageobacillus thermoglucosidasius. It holds 3 reactions and 6 genes.
The model file names no subsystems; reactions are grouped by the subsystem or pathway that their identifiers have in BiGG, VMH, KEGG or MetaCyc, so a group may be only a fragment of its pathway.

1. beta-alanine:2-oxoglutarate aminotransferase (APAT2rm), EC 2.6.1.19, 2.6.1.55
   2-Oxoglutarate + beta-Alanine → L-Glutamate + 3-Oxopropanoate  (cytosol)
   Genes: RTMO01695 or RTMO01698
   Rhea 30699; KEGG R00908; MetaNetX MNXR95862

2. 3-Oxopropanoate:NADP+ oxidoreductase (decarboxylating, CoA-acetylating) (MSAOR), EC 1.2.1.18
   CoA + 3-Oxopropanoate + NADP+ → Acetyl-CoA + CO2 + NADPH  (cytosol)
   Genes: RTMO01648 or RTMO01382
   Rhea 22988; KEGG R00706; MetaNetX MNXR106650

3. S-adenosylmethioninamine:spermidine 3-aminopropyltransferase (ASAPT), EC 2.5.1.22
   S-Adenosylmethioninamine + Spermidine → 5'-Methylthioadenosine + H+ + Spermine  (cytosol)
   Genes: RTMO02500 or RTMO00998
   Rhea 19973; KEGG R02869; MetaNetX MNXR96042

Genes: RTMO01648, RTMO01382, RTMO01695, RTMO01698, RTMO02500, RTMO00998